Fatty acid ester pathway in Saccharomyces cerevisiae S288C
Subsystem of The Consensus Genome-Scale Metabolic Model of Yeast (hongzhonglu/digital_cell_course), a genome-scale metabolic model of Saccharomyces cerevisiae S288C. It holds 20 reactions and 23 genes.

1. alcohol acetyltransferase (hexanol) (r_4632), EC 2.3.1.84
   acetyl-CoA + hexanol ⇌ CoA + hexyl acetate  (mitochondrion)
   Genes: ATF2 [YGR177C] or ATF1 [YOR377W] or EAT1 [YGR015C]
   KEGG R00627
   Note: added for FA ester pathways (PR #190)

2. pyruvate decarboxylase (aldedyde-forming) (r_4651), EC 4.1.1.1
   2-oxobutanoate + H+ → CO2 + propanal  (cytoplasm)
   Genes: PDC6 [YGR087C] or PDC1 [YLR044C] or PDC5 [YLR134W]
   KEGG R00636
   Note: added for FA ester pathways (PR #190)

3. aldehyde dehydrogenase (1-propanol, NAD) (r_4652), EC 1.1.1.-, 1.1.1.1, 1.1.1.284
   H+ + NADH + propanal → NAD + propanol  (cytoplasm)
   Genes: ADH5 [YBR145W] or SFA1 [YDL168W] or ADH1 [YOL086C]
   KEGG R00754
   Note: added for FA ester pathways (PR #190)

4. alcohol acetyltransferase (propanol) (r_4693), EC 2.3.1.84
   acetyl-CoA + propanol → CoA + propyl acetate  (cytoplasm)
   Genes: ATF2 [YGR177C] or ATF1 [YOR377W] or EAT1 [YGR015C]
   Note: added for FA ester pathways (PR #190)

5. aldehyde dehydrogenase (1-propanol, NADP) (r_4654), EC 1.1.1.-, 1.1.1.2
   H+ + NADPH + propanal → NADP(+) + propanol  (cytoplasm)
   Genes: ADH7 [YCR105W] or YPR1 [YDR368W] or ADH6 [YMR318C]
   Note: added for FA ester pathways (PR #190)

6. aldehyde dehydrogenase (r_4678), EC 1.2.1.5
   H2O + NAD + propanal ⇌ H+ + NADH + propionate  (cytoplasm)
   Genes: ALD2 [YMR170C] or ALD3 [YMR169C] or ALD4 [YOR374W]
   Note: added for FA ester pathways (PR #190)

7. aldehyde dehydrogenase (1-propanol, NAD) (r_4653), EC 1.1.1.1
   H+ + NADH + propanal → NAD + propanol  (mitochondrion)
   Genes: ADH4 [YGL256W] or ADH3 [YMR083W]
   Note: added for FA ester pathways (PR #190)

8. 2-oxo acid decarboxylase (r_4660), EC 4.1.1.1
   4-methylthio-2-oxobutanoate + H+ ⇌ CO2 + methional  (cytoplasm)
   Genes: ARO9 [YHR137W]
   KEGG R00636
   Note: added for FA ester pathways (PR #190)

9. aldehyde dehydrogenase (methionol, NAD) (r_4661), EC 1.1.1.-, 1.1.1.1, 1.1.1.284
   H+ + NADH + methional → NAD + methionol  (cytoplasm)
   Genes: ADH5 [YBR145W] or SFA1 [YDL168W] or ADH1 [YOL086C]
   KEGG R00754
   Note: added for FA ester pathways (PR #190)

10. alcohol acetyltransferase (methionol) (r_4690), EC 2.3.1.84
   acetyl-CoA + methionol → CoA + methionyl acetate  (cytoplasm)
   Genes: ATF2 [YGR177C] or ATF1 [YOR377W] or EAT1 [YGR015C]
   Note: added for FA ester pathways (PR #190)

11. aldehyde dehydrogenase (methionol, NADP) (r_4663), EC 1.1.1.-, 1.1.1.2
   H+ + NADPH + methional → NADP(+) + methionol  (cytoplasm)
   Genes: ADH7 [YCR105W] or YPR1 [YDR368W] or ADH6 [YMR318C]
   Note: added for FA ester pathways (PR #190)

12. aldehyde dehydrogenase (methionol, NAD) (r_4662), EC 1.1.1.1
   H+ + NADH + methional → NAD + methionol  (mitochondrion)
   Genes: ADH4 [YGL256W] or ADH3 [YMR083W]
   Note: added for FA ester pathways (PR #190)

13. pyruvate decarboxylase (hydroxy-phenyl) (r_4669), EC 4.1.1.1
   3-(4-hydroxyphenyl)pyruvate + H+ → CO2 + (4-hydroxyphenyl)acetaldehyde  (cytoplasm)
   Genes: PDC6 [YGR087C] or PDC1 [YLR044C] or PDC5 [YLR134W]
   Note: added for FA ester pathways (PR #190)

14. aldehyde dehydrogenase (tyrosol, NAD) (r_4670), EC 1.1.1.-, 1.1.1.1, 1.1.1.284
   H+ + NADH + (4-hydroxyphenyl)acetaldehyde → NAD + tyrosol  (cytoplasm)
   Genes: ADH5 [YBR145W] or SFA1 [YDL168W] or ADH1 [YOL086C]
   Note: added for FA ester pathways (PR #190)

15. alcohol acetyltransferase (tyrosol) (r_4687), EC 2.3.1.84
   acetyl-CoA + tyrosol → CoA + tyrosyl acetate  (cytoplasm)
   Genes: ATF2 [YGR177C] or ATF1 [YOR377W] or EAT1 [YGR015C]
   Note: added for FA ester pathways (PR #190)

16. aldehyde dehydrogenase (tyrosol, NADP) (r_4672), EC 1.1.1.-, 1.1.1.2
   H+ + NADPH + (4-hydroxyphenyl)acetaldehyde → NADP(+) + tyrosol  (cytoplasm)
   Genes: ADH7 [YCR105W] or YPR1 [YDR368W] or ADH6 [YMR318C]
   Note: added for FA ester pathways (PR #190)

17. aldehyde dehydrogenase (tyrosol, NAD) (r_4671), EC 1.1.1.1
   H+ + NADH + (4-hydroxyphenyl)acetaldehyde → NAD + tyrosol  (mitochondrion)
   Genes: ADH4 [YGL256W] or ADH3 [YMR083W]
   Note: added for FA ester pathways (PR #190)

18. short-chain-fatty-acid-CoA ligase (propionate) (r_4679), EC 6.2.1.3
   ATP + CoA + propionate ⇌ AMP + diphosphate + propionyl-CoA  (peroxisome)
   Genes: FAA1 [YOR317W] or FAA2 [YER015W] or FAA3 [YIL009W] or FAA4 [YMR246W]
   Note: added for FA ester pathways (PR #190)

19. isobutyraldehyde dehydrogenase, c (r_4718), EC 1.2.1.3
   H2O + isobutyraldehyde + NAD ⇌ 2 H+ + NADH + isobutyrate  (cytoplasm)
   Genes: ALD4 [YOR374W] or ALD6 [YPL061W]
   KEGG R00538
   Note: Volatile esters and polyphosphate curation (PR #337)

20. 2-methylbutanal dehydrogenase, c (r_4719), EC 1.2.1.3
   2-methylbutanal + H2O + NAD ⇌ 2 H+ + NADH + 2-methylbutyrate  (cytoplasm)
   Genes: ALD4 [YOR374W] or ALD6 [YPL061W]
   KEGG R00538
   Note: Volatile esters and polyphosphate curation (PR #337)